Pentose phosphate pathway in Klebsiella pneumoniae subsp. pneumoniae 1084
Subsystem of Path2Models BMID000000142141, a genome-scale metabolic model of Klebsiella pneumoniae subsp. pneumoniae 1084. It holds 30 reactions and 46 genes.
The model assigns no subsystems; reactions are grouped by the KEGG pathway of their KEGG reaction, so a group may be only a fragment of its pathway. Arrows are two-way because the pipeline did not curate directions.

- D-fructofuranose 1,6-bisphosphate(4-) ⇌ D-glyceraldehyde 3-phosphate + glycerone phosphate in the intracellular. D-fructose-1,6-bisphosphate D-glyceraldehyde-3-phosphate-lyase (glycerone-phosphate-forming) (EC 4.1.2.13), encoded by A79E_0752 or A79E_1558 or A79E_3936 or A79E_4992.
- pyruvate + D-glyceraldehyde 3-phosphate ⇌ 2-dehydro-3-deoxy-6-phosphonato-D-gluconate(3-) in the intracellular. 2-dehydro-3-deoxy-D-gluconate-6-phosphate D-glyceraldehyde-3-phosphate-lyase (EC 4.1.2.-, 4.1.2.14), encoded by A79E_1868.
- H(+) + 2-dehydro-3-deoxy-6-phosphonato-D-gluconate(3-) + ADP ⇌ ATP + 2-dehydro-3-deoxy-D-gluconate in the intracellular. ATP:2-dehydro-3-deoxy-D-gluconate 6-phosphotransferase (EC 2.7.1.45), encoded by A79E_0202 or A79E_0239.
- H2O + 2-dehydro-3-deoxy-6-phosphonato-D-gluconate(3-) ⇌ 6-phosphonatooxy-D-gluconate in the intracellular. 6-Phospho-D-gluconate hydro-lyase(2-dehydro-3-deoxy-6-phospho-D-gluconate-forming) (EC 4.2.1.12), encoded by A79E_1867.
- CO(2) + D-ribulose 5-phosphate(2-) + NADPH ⇌ 6-phosphonatooxy-D-gluconate + NADP(+) in the intracellular. 6-phospho-D-gluconate:NADP+ 2-oxidoreductase (decarboxylating) (EC 1.1.1.-, 1.1.1.44), encoded by A79E_1608.
- H2O + 6-O-phosphono-D-glucono-1,5-lactone ⇌ H(+) + 6-phosphonatooxy-D-gluconate in the intracellular. 6-Phospho-D-glucono-1,5-lactone lactonohydrolase (EC 3.1.1.31), encoded by A79E_3465.
- H(+) + 6-phosphonatooxy-D-gluconate + ADP ⇌ ATP + D-gluconate in the intracellular. ATP:D-Gluconate 6-phosphotransferase (EC 2.7.1.12), encoded by A79E_0312.
- H2O + D-glucono-1,5-lactone ⇌ H(+) + D-gluconate in the intracellular. D-Glucono-1,5-lactone lactonohydrolase (EC 3.1.1.17), encoded by A79E_0132.
- H(+) + D-gluconate + FAD ⇌ H(+) + FADH2 + 2-dehydro-D-gluconate in the intracellular. D-Gluconate:(acceptor) 2-oxidoreductase (EC 1.1.99.3), encoded by A79E_2171 or A79E_2172 or A79E_0200.
- H(+) + 2-dehydro-D-gluconate + NADPH ⇌ D-gluconate + NADP(+) in the intracellular. D-gluconate:NADP+ 2-oxidoreductase (EC 1.1.1.215), encoded by A79E_0200 or A79E_2171 or A79E_2172.
- H(+) + 6-O-phosphono-D-glucono-1,5-lactone + NADPH ⇌ NADP(+) + beta-D-glucose 6-phosphate(2-) in the intracellular. D-glucose-6-phosphate:NADP+ 1-oxidoreductase (EC 1.1.1.49), encoded by A79E_1866.
- alpha-D-glucose 6-phosphate(2-) ⇌ beta-D-glucose 6-phosphate(2-) in the intracellular. alpha-D-Glucose 6-phosphate ketol-isomerase (EC 5.1.3.15, 5.3.1.9), encoded by A79E_4779 or A79E_2991.
- D-glyceraldehyde 3-phosphate + acetaldehyde ⇌ 2-deoxy-D-ribofuranose 5-phosphate(2-) in the intracellular. 2-deoxy-D-ribose-5-phosphate acetaldehyde-lyase (D-glyceraldehyde-3-phosphate-forming) (EC 4.1.2.4), encoded by A79E_2519 or A79E_4310.
- H(+) + 2-deoxy-D-ribofuranose 5-phosphate(2-) + ADP ⇌ ATP + Deoxyribose in the intracellular. R02750 (EC 2.7.1.15), encoded by A79E_2506 or A79E_5033.
- 2-deoxy-alpha-D-ribose 1-phosphate(2-) ⇌ 2-deoxy-D-ribofuranose 5-phosphate(2-) in the intracellular. 2-deoxy-D-ribose 1-phosphate 1,5-phosphomutase (EC 5.4.2.7), encoded by A79E_4308.
- sedoheptulose 7-phosphate(2-) + D-glyceraldehyde 3-phosphate ⇌ D-xylulose 5-phosphate(2-) + D-ribose 5-phosphate in the intracellular. Sedoheptulose-7-phosphate:D-glyceraldehyde-3-phosphate glycolaldehyde transferase (EC 2.2.1.1), encoded by A79E_0749 or A79E_1301 or A79E_3103 or A79E_3413 or A79E_3414 or A79E_3640 or A79E_3641.
- H(+) + AMP + 5-phosphoribosyl diphosphate ⇌ ATP + D-ribose 5-phosphate in the intracellular. ATP:D-ribose-5-phosphate diphosphotransferase (EC 2.7.6.1), encoded by A79E_1996.
- alpha-D-ribose 1-phosphate(2-) ⇌ D-ribose 5-phosphate in the intracellular. D-Ribose 1,5-phosphomutase (EC 5.4.2.2, 5.4.2.7), encoded by A79E_4308 or A79E_3527.
- H(+) + ADP + D-ribose 5-phosphate ⇌ ATP + beta-D-ribose in the intracellular. ATP:D-ribose 5-phosphotransferase (EC 2.7.1.15), encoded by A79E_2506 or A79E_5033.
- D-ribulose 5-phosphate(2-) ⇌ D-ribose 5-phosphate in the intracellular. D-ribose-5-phosphate aldose-ketose-isomerase (EC 5.3.1.20, 5.3.1.6), encoded by A79E_0757 or A79E_3105.
- D-xylulose 5-phosphate(2-) ⇌ D-ribulose 5-phosphate(2-) in the intracellular. D-Ribulose-5-phosphate 3-epimerase (EC 5.1.3.1), encoded by A79E_0354.
- D-xylulose 5-phosphate(2-) + D-erythrose 4-phosphate(2-) ⇌ D-glyceraldehyde 3-phosphate + beta-D-fructofuranose 6-phosphate(2-) in the intracellular. D-Fructose 6-phosphate:D-glyceraldehyde-3-phosphate glycolaldehyde transferase (EC 2.2.1.1), encoded by A79E_0749 or A79E_1301 or A79E_3103 or A79E_3413 or A79E_3414 or A79E_3640 or A79E_3641.
- D-erythrose 4-phosphate(2-) + beta-D-fructofuranose 6-phosphate(2-) ⇌ sedoheptulose 7-phosphate(2-) + D-glyceraldehyde 3-phosphate in the intracellular. sedoheptulose-7-phosphate:D-glyceraldehyde-3-phosphate glyceronetransferase (EC 2.2.1.2), encoded by A79E_1302 or A79E_3104 or A79E_4283.
- H(+) + D-fructofuranose 1,6-bisphosphate(4-) + ADP ⇌ ATP + beta-D-fructofuranose 6-phosphate(2-) in the intracellular. ATP:D-fructose-6-phosphate 1-phosphotransferase (EC 2.7.1.11), encoded by A79E_0569 or A79E_2056 or A79E_4965 or A79E_4995 or A79E_0112 or A79E_4572.
- H2O + D-fructofuranose 1,6-bisphosphate(4-) ⇌ beta-D-fructofuranose 6-phosphate(2-) + phosphate in the intracellular. D-Fructose-1,6-bisphosphate 1-phosphohydrolase (EC 3.1.3.11), encoded by A79E_0112 or A79E_4572 or A79E_0569 or A79E_2056 or A79E_4965 or A79E_4995.
- beta-D-fructofuranose 6-phosphate(2-) ⇌ alpha-D-glucose 6-phosphate(2-) in the intracellular. alpha-D-Glucose 6-phosphate ketol-isomerase (EC 5.3.1.9), encoded by A79E_4779.
- H(+) + AMP + D-fructofuranose 1,6-bisphosphate(4-) ⇌ ADP + beta-D-fructofuranose 6-phosphate(2-) in the intracellular. ADP:D-fructose-6-phosphate 1-phosphotransferase (EC 2.7.1.146), encoded by A79E_0112 or A79E_0569 or A79E_2056 or A79E_4572 or A79E_4965 or A79E_4995.
- 5-phosphoribosyl diphosphate + ADP ⇌ ATP + alpha-D-ribose 1,5-bisphosphate in the intracellular. ATP:ribose-1,5-bisphosphate phosphotransferase (EC 2.7.4.23), encoded by A79E_4697.
- D-glucono-1,5-lactone + Ubiquinol ⇌ D-glucopyranose + Ubiquinone in the intracellular. D-glucose:ubiquinone oxidoreductase (EC 1.1.5.2), encoded by A79E_4164.
- AH2 + D-glucono-1,5-lactone ⇌ D-glucopyranose + an oxidized electron acceptor in the intracellular. D-glucose:acceptor 1-oxidoreductase (EC 1.1.99.10, 1.1.99.35), encoded by A79E_4164.